Arginine and proline metabolism in Bacillus thuringiensis serovar pakistani str T13001
Subsystem of AGORA2 Bacillus thuringiensis serovar pakistani str T13001, a genome-scale metabolic model of Bacillus thuringiensis serovar pakistani str T13001, version 2.01. It holds 35 reactions and 41 genes.

1. 5-deoxyadenosine nuclosidase
   5-Deoxyadenosine + H2O => 5-deoxyribose + Adenine  (cytosol)

2. acetylornithine transaminase, EC 2.6.1.11
   N(2)-acetyl-L-ornithine + 2-Oxoglutarate <=> 2-acetamido-5-oxopentanoate + L-glutamate  (cytosol)
   Genes: 527027.3.1405_7.peg

3. glutamate 5-kinase, EC 2.7.2.11
   ATP + L-glutamate => ADP + L-Glutamate 5-phosphate  (cytosol)
   Genes: 527027.3.52.peg

4. Glutamate-5-semialdehyde dehydrogenase, reversible, EC 1.2.1.41
   L-Glutamate 5-phosphate + H+ + NADPH <=> L-Glutamate 5-semialdehyde + NADP+ + phosphate  (cytosol)
   Genes: 527027.3.53.peg

5. ornithine transacetylase, EC 2.3.1.35
   N(2)-acetyl-L-ornithine + L-glutamate <=> N-acetyl-L-glutamate(2-) + Ornithine  (cytosol)
   Genes: 527027.3.5527_17.peg

6. acetylglutamate kinase, EC 2.7.2.8
   N-acetyl-L-glutamate(2-) + ATP => N-acetyl-L-gamma-glutamyl phosphate(3-) + ADP  (cytosol)
   Genes: 527027.3.1404_19_1.peg

7. ornithine cyclodeaminase, EC 4.3.1.12
   Ornithine => Ammonium + L-proline  (cytosol)
   Genes: 527027.3.3613.peg

8. L-ProlineNADP+ 5-oxidoreductase, EC 1.5.1.2
   NADP+ + L-proline <=> 1-Pyrroline-5-carboxylate + 2 H+ + NADPH  (cytosol)
   Genes: (BTHUR0005_RS14600 or BTHUR0005_RS13785 or BTHUR0005_RS00925 or BTHUR0005_RS19755) or BTHUR0005_RS20740

9. L-Proline,2-oxoglutarate:oxygen oxidoreductase (4-hydroxylating), EC 1.14.11.2
   2-Oxoglutarate + O2 + L-proline => trans-4-hydroxy-L-proline + CO2 + Succinate  (cytosol)
   Genes: BTHUR0005_RS20270

10. trans-4-Hydroxy-L-proline 2-epimerase, EC 5.1.1.8
   trans-4-hydroxy-L-proline <=> cis-4-Hydroxy-D-proline  (cytosol)
   Genes: BTHUR0005_RS13155

11. cis-4-Hydroxy-D-proline:oxygen oxidoreductase (deaminating), EC 1.4.3.3
   cis-4-Hydroxy-D-proline + O2 => 1-Pyrroline-4-hydroxy-2-carboxylate + Hydrogen peroxide + H+  (cytosol)
   Genes: BTHUR0005_RS13160

12. 1-Pyrroline-4-hydroxy-2-carboxylate aminohydrolase (decyclizing), EC 3.5.4.22
   1-Pyrroline-4-hydroxy-2-carboxylate + H2O + H+ <=> 2,5-Dioxopentanoate + Ammonium  (cytosol)
   Genes: BTHUR0005_RS13145

13. Proline dehydrogenase (trans-4-Hydroxy-L-proline), EC 1.5.99.8
   trans-4-hydroxy-L-proline + FAD <=> L-1-Pyrroline-3-hydroxy-5-carboxylate + FADH2 + H+  (cytosol)
   Genes: BTHUR0005_RS23910

14. L-ProlineNAD+ 5-Oxidoreductase, EC 1.5.1.2, 1.5.99.8
   NAD+ + L-proline => 1-Pyrroline-5-carboxylate + 2 H+ + NADH  (cytosol)
   Genes: BTHUR0005_RS19755 or BTHUR0005_RS14600 or BTHUR0005_RS13785 or BTHUR0005_RS00925

15. Proline Dehydrogenase, EC 1.5.-.-, 1.5.99.8
   FAD + L-proline => 1-Pyrroline-5-carboxylate + FADH2 + H+  (cytosol)
   Genes: BTHUR0005_RS23910

16. ornithine transaminase, EC 2.6.1.13
   2-Oxoglutarate + Ornithine => L-Glutamate 5-semialdehyde + L-glutamate  (cytosol)
   Genes: BTHUR0005_RS05760

17. Adenosylmethionine Decarboxylase, EC 4.1.1.50
   S-Adenosyl-L-methionine + H+ => S-Adenosylmethioninamine + CO2  (cytosol)
   Genes: BTHUR0005_RS25070 or BTHUR0005_RS21975

18. allophanate hydrolase, EC 3.5.1.54
   Allophanate + H2O + 3 H+ => 2 CO2 + 2 Ammonium  (cytosol)
   Genes: BTHUR0005_RS14260 and BTHUR0005_RS14265

19. amidase, EC 3.5.1.4
   4-Guanidinobutanamide + H2O => 4-Guanidinobutanoate + Ammonium  (cytosol)
   Genes: BTHUR0005_RS19500

20. amidase, EC 3.5.1.4
   H2O + 2-Phenylacetamide => Ammonium + phenylacetate  (cytosol)
   Genes: BTHUR0005_RS19500

21. amidase, EC 3.5.1.4
   Acetamide + H2O => Acetate + Ammonium  (cytosol)
   Genes: BTHUR0005_RS19500

22. amidase, EC 3.5.1.4
   Acrylamide + H2O => acrylate + Ammonium  (cytosol)
   Genes: BTHUR0005_RS19500

23. Arginine deiminase, EC 3.5.3.6
   L-arginine + H2O => L-citrulline + Ammonium  (cytosol)
   Genes: BTHUR0005_RS01925

24. arginine decarboxylase, EC 4.1.1.19
   L-arginine + H+ => agmatinium(2+) + CO2  (cytosol)
   Genes: BTHUR0005_RS18665

25. agmatinase, EC 3.5.3.11
   agmatinium(2+) + H2O => Putrescine + Urea  (cytosol)
   Genes: BTHUR0005_RS25895

26. Carbamate kinase, EC 2.7.2.2
   ATP + CO2 + Ammonium <=> ADP + Carbamoyl phosphate + 2 H+  (cytosol)
   Genes: BTHUR0005_RS01910

27. L-Erythro-4-Hydroxyglutamate:2-Oxoglutarate Aminotransferase, EC 2.6.1.1
   2-Oxoglutarate + erythro-4-hydroxy-L-glutamate(1-) => 4-hydroxy-2-oxoglutarate(2-) + L-glutamate  (cytosol)
   Genes: BTHUR0005_RS14430 or BTHUR0005_RS17570 or BTHUR0005_RS07545 or BTHUR0005_RS09420

28. methylthioadenosine nucleosidase, EC 3.2.2.16
   5-Methylthioadenosine + H2O => 5-Methylthio-D-ribose + Adenine  (cytosol)
   Genes: (BTHUR0005_RS13335 or BTHUR0005_RS21085 or BTHUR0005_RS11850) and (BTHUR0005_RS21085 or BTHUR0005_RS13335 or BTHUR0005_RS11850)

29. 5-methylthioribose kinase, EC 2.7.1.100
   5-Methylthio-D-ribose + ATP => 5-Methylthio-5-deoxy-D-ribose 1-phosphate + ADP + H+  (cytosol)
   Genes: BTHUR0005_RS02065 or BTHUR0005_RS19505

30. 5-Methylthioribose-1-Phosphate Isomerase, EC 5.3.1.23
   5-Methylthio-5-deoxy-D-ribose 1-phosphate <=> 5-Methylthio-5-deoxy-D-ribulose 1-phosphate  (cytosol)
   Genes: BTHUR0005_RS02060 or BTHUR0005_RS19510

31. 5-Methylthio-5-Deoxy-D-Ribulose 1-Phosphate Dehydratase, EC 4.2.1.109
   5-Methylthio-5-deoxy-D-ribulose 1-phosphate => 2,3-diketo-5-methylthio-1-phosphopentane + H2O  (cytosol)
   Genes: BTHUR0005_RS19480

32. Nitric Oxide Synthase (Intermediate Forming), EC 1.14.13.39
   L-arginine + H+ + NADPH + O2 => H2O + NADP+ + N-(omega)-Hydroxyarginine  (cytosol)
   Genes: BTHUR0005_RS26265

33. N-(omega)-Hydroxyarginine,NADPH:oxygen oxidoreductase (nitric-oxide-forming), EC 1.14.13.165
   NADPH + 2 N-(omega)-Hydroxyarginine + 2 O2 => 2 L-citrulline + 2 H2O + H+ + NADP+ + 2 Nitric oxide  (cytosol)
   Genes: BTHUR0005_RS26265

34. Spermidine acetyltransferase, EC 2.3.1.57
   Acetyl-CoA + Spermidine => N(1)-acetylspermidinium(2+) + CoA + H+  (cytosol)
   Genes: BTHUR0005_RS26600 or BTHUR0005_RS24420

35. Spermidine acetyltransferase (N8), EC 2.3.1.57, 2.6.1.29
   Acetyl-CoA + Spermidine => CoA + H+ + N(8)-acetylspermidinium(2+)  (cytosol)
   Genes: BTHUR0005_RS26600 or BTHUR0005_RS24420

Genes: BTHUR0005_RS13145, BTHUR0005_RS13155, BTHUR0005_RS13160, 527027.3.1404_19_1.peg, 527027.3.1405_7.peg, BTHUR0005_RS25070, BTHUR0005_RS21975, BTHUR0005_RS25895, BTHUR0005_RS14260, BTHUR0005_RS14265, BTHUR0005_RS19500, BTHUR0005_RS01925, BTHUR0005_RS18665, BTHUR0005_RS01910, BTHUR0005_RS14430, BTHUR0005_RS17570, BTHUR0005_RS07545, BTHUR0005_RS09420, 527027.3.53.peg, 527027.3.52.peg, BTHUR0005_RS19480, BTHUR0005_RS13335, BTHUR0005_RS21085, BTHUR0005_RS11850, BTHUR0005_RS02060, BTHUR0005_RS19510, BTHUR0005_RS02065, BTHUR0005_RS19505, BTHUR0005_RS26265, 527027.3.3613.peg, BTHUR0005_RS05760, 527027.3.5527_17.peg, BTHUR0005_RS14600, BTHUR0005_RS13785, BTHUR0005_RS00925, BTHUR0005_RS19755, BTHUR0005_RS20740, BTHUR0005_RS20270, BTHUR0005_RS23910, BTHUR0005_RS26600, BTHUR0005_RS24420